# De Novo Triacylglycerol Biosynthesis TG(18:2(9Z,12Z)/20:0/22:5(7Z,10Z,13Z,16Z,19Z)) (SMP0090742, PW091762)

Organism: Rattus norvegicus
Category: Metabolic

## Steps
1. NADH + Dihydroxyacetone phosphate + Hydrogen Ion => NAD + Glycerol 3-phosphate; catalysed by Glycerol-3-phosphate dehydrogenase [NAD(+)], cytoplasmic (Gpd1l)
2. Linoleoyl-CoA + Glycerol 3-phosphate => Coenzyme A + LPA(18:2(9Z,12Z)/0:0); catalysed by Glycerol-3-phosphate acyltransferase 2, mitochondrial (Gpat2)
3. Transport: LPA(18:2(9Z,12Z)/0:0) [Mitochondrial Outer Membrane] => LPA(18:2(9Z,12Z)/0:0) [Endoplasmic Reticulum Membrane]
4. Eicosanoyl-CoA + LPA(18:2(9Z,12Z)/0:0) => Coenzyme A + PA(18:2(9Z,12Z)/20:0); catalysed by 1-acylglycerol-3-phosphate O-acyltransferase 1
5. PA(18:2(9Z,12Z)/20:0) + Water => DG(18:2(9Z,12Z)/20:0/0:0) + Phosphate; catalysed by Lipin 2
6. Clupanodonoyl-CoA + DG(18:2(9Z,12Z)/20:0/0:0) => Coenzyme A + TG(18:2(9Z,12Z)/20:0/22:5(7Z,10Z,13Z,16Z,19Z)); catalysed by Diacylglycerol O-acyltransferase (Dgat1)

## Linked pathways
Glycolysis via Dihydroxyacetone phosphate

## Proteins
Glycerol-3-phosphate dehydrogenase [NAD(+)] (Gpd1l, D3ZAP9); Glycerol-3-phosphate acyltransferase 2, mitochondrial (Gpat2, D3ZI76); 1-acylglycerol-3-phosphate O-acyltransferase 1; Lipin 2; Diacylglycerol O-acyltransferase 1 (Dgat1, Q9ERM3)

## Metabolites
Clupanodonoyl-CoA; Coenzyme A; DG(18:2(9Z,12Z)/20:0/0:0); Dihydroxyacetone phosphate; Eicosanoyl-CoA; Glycerol 3-phosphate; Hydrogen Ion; LPA(18:2(9Z,12Z)/0:0); Linoleoyl-CoA; NAD; NADH; PA(18:2(9Z,12Z)/20:0); Phosphate; TG(18:2(9Z,12Z)/20:0/22:5(7Z,10Z,13Z,16Z,19Z)); Water

## Summary
A triglyceride (TG, triacylglycerol, TAG, or triacylglyceride) is an ester derived from glycerol and three fatty acids. Triglycerides are the main constituents of body fat in humans and other animals, as well as vegetable fat. They are also present in the blood to enable the bidirectional transference of adipose fat and blood glucose from the liver, and are a major component of human skin oils (Wikipedia). De novo biosynthesis of triglycerides is also known as the phosphatidic acid pathway, and it is mainly associated with the liver and adipose tissue. All membrane-localized enzymes are coloured dark green in the image. First, dihydroxyacetone phosphate (or glycerone phosphate) from glycolysis is used by the cytosolic enzyme glycerol-3-phosphate dehydrogenase [NAD(+)] to synthesize sn-glycerol 3-phosphate. Second, the mitochondrial outer membrane enzyme glycerol-3-phosphate acyltransferase esterifies an acyl-group to the sn-1 position of sn-glycerol 3-phosphate to form 1-acyl-sn-glycerol 3-phosphate (lysophosphatidic acid or LPA). The next three steps are localized to the endoplasmic reticulum membrane. The enzyme 1-acyl-sn-glycerol-3-phosphate acyltransferase converts LPA into phosphatidic acid (1,2-diacyl-sn-glycerol 3-phosphate) by esterifying an acyl-group to the sn-2 position of the glycerol backbone. Next, magnesium-dependent phosphatidate phosphatase catalyzes the conversion of phosphatidic acid into diacylglycerol. Last, the enzyme diacylglycerol O-acyltransferase synthesizes triacylglycerol from diacylglycerol and a fatty acyl-CoA.